AGORA 1.03 Lactobacillus rhamnosus LMS2-1: genome-scale metabolic model of Lactobacillus rhamnosus LMS2-1
AGORA reconstructs the metabolism of human gut microbes semi-automatically (Magnusdottir et al. 2017, PMID 27893703).

The model has 1053 reactions, 974 metabolites and 746 genes. Metabolites by compartment: cytosol 834, extracellular space 140.

Subsystems (reactions, genes):
- Transport, extracellular: 155, 169
- Exchange/demand reaction: 148, 121
- Glycerophospholipid metabolism: 101, 18
- Fatty acid synthesis: 91, 8
- Nucleotide interconversion: 65, 30
- Cell wall biosynthesis: 43, 29
- Glycolysis/gluconeogenesis: 30, 42
- Pyrimidine synthesis: 25, 15
- Pentose phosphate pathway: 22, 29
- Starch and sucrose metabolism: 19, 16
- Peptide metabolism: 18, 4
- Pyruvate metabolism: 16, 25
- Methionine and cysteine metabolism: 14, 15
- Folate metabolism: 14, 6
- Glycine, serine, alanine, and threonine metabolism: 14, 15
- Histidine metabolism: 13, 15
- Purine catabolism: 12, 8
- Purine synthesis: 11, 13
- Arginine and proline metabolism: 11, 15
- Fructose and mannose metabolism: 11, 16
- Inositol phosphate metabolism: 10, 7
- Pentose and glucuronate interconversions: 10, 13
- Tryptophan metabolism: 10, 8
- Valine, leucine, and isoleucine metabolism: 10, 6
- Aminosugar metabolism: 10, 11
- Fatty acid oxidation: 9, 5
- Glyoxylate and dicarboxylate metabolism: 9, 4
- NAD metabolism: 9, 7
- Vitamin B6 metabolism: 8, 3
- Lysine metabolism: 8, 9
- Alanine and aspartate metabolism: 8, 13
- Reactions with no subsystem: 8, 19
- Galactose metabolism: 7, 13
- CoA synthesis: 7, 6
- Thiamine metabolism: 7, 9
- Citric acid cycle: 6, 8
- Pyrimidine catabolism: 6, 5
- Plant polysaccharide degradation: 6, 8
- Squalene and cholesterol synthesis: 5, 5
- Vitamin B2 metabolism: 5, 6
- Glutamate metabolism: 5, 5
- Nucleotide salvage pathway: 4, 4
- Terpenoid backbone biosynthesis: 4, 4
- Cholesterol metabolism: 4, 4
- Benzoate degradation: 3, 4
- Butanoate metabolism: 3, 2
- Urea cycle: 3, 3
- Ubiquinone and other terpenoid-quinone biosynthesis: 3, 3
- Vitamin B12 metabolism: 3, 1
- Tetrahydrobiopterin metabolism: 3, 1
- Propanoate metabolism: 3, 4
- Glutathione metabolism: 2, 5
- Biotin metabolism: 2, 3
- Heme synthesis: 2, 2
- Lipopolysaccharide biosynthesis: 2, 2
- Phenylalanine metabolism: 2, 4
- Others: 2, 1
- Tropane, piperidine and pyridine alkaloid biosynthesis: 1, 0
- Ascorbate and aldarate metabolism: 1, 2
- Aminobenzoate degradation: 1, 1
- Nitrogen metabolism: 1, 0
- tRNA Charging: 1, 1
- Miscellaneous: 1, 0
- Unassigned: 1, 3
- Oxidative phosphorylation: 1, 1
- Lipoate metabolism: 1, 2
- ROS detoxification: 1, 2
- Sulfur metabolism: 1, 2
- Tyrosine metabolism: 1, 2

Biomass reaction biomass525: 0.0078094 acyl carrier protein + 0.092476 Peptidoglycan polymer (n subunits) + 0.50006 L-alanine + 0.0078094 S-Adenosyl-L-methionine + 0.28827 L-argininium(1+) + 0.23468 L-asparagine + 0.23468 L-aspartate(1-) + 40.1701 ATP + 0.0078094 calcium(2+) + 0.0078094 Chloride + 0.0078094 Coenzyme A + 0.0078094 Co2+ + 0.12988 CTP + 0.0078094 Cu2+ + 0.08898 L-cysteine + 0.011747 dATP + 0.011747 dCTP + 0.011747 dGTP + DNA replication + 0.011747 dTTP + 0.0078094 Flavin adenine dinucleotide oxidized + 0.0078094 Fe2+ + 0.0078094 Fe3+ + 0.25601 L-glutamine + 0.25601 L-glutamate(1-) + 0.5958 Glycine + 0.2091 GTP + 34.7965 Water + 0.092623 L-histidine + 0.28255 L-isoleucine + 0.0078094 potassium + 0.43866 L-leucine + 0.33355 L-lysinium(1+) + 0.14934 L-methionine + 0.0078094 magnesium + 0.0078094 Mn2+ + 0.0078094 Nicotinamide adenine dinucleotide + 0.0078094 Nicotinamide adenine dinucleotide phosphate + 0.18056 L-phenylalanine + 0.21543 L-proline + Protein biosynthesis + 0.0078094 Pyridoxal 5-phosphate + 0.0078094 Riboflavin + RNA transcription + 0.2097 L-serine + 0.0078094 sulfate + 0.24665 L-threonine + 0.055157 L-tryptophan + 0.13425 L-tyrosine + 0.092476 Undecaprenyl diphosphate + 0.14027 UTP + 0.4116 L-valine + 0.0078094 Zinc => 0.092476 Peptidoglycan polymer (n-1 subunits) + 40 ADP + 0.0078094 apoprotein + Produced biomass + 40 proton + 39.9922 hydrogenphosphate + 0.6024 Diphosphate